A KEGG organism pathway
Organism: Escherichia coli clone D i2 (Prokaryotes > Bacteria > Enterobacteria > Escherichia)
The steps and any description are KEGG's general ones. This genome's genes are matched to them by orthology.

Reaction sequence 1 (genes listed for only part of it)
Step 1: D-Glucose 1-phosphate => dTDP-glucose. dTTP + D-Glucose 1-phosphate <=> Diphosphate + dTDP-glucose (R02328, EC 2.7.7.24). Catalysed by glucose-1-phosphate thymidylyltransferase: rffH (i02_4302).
Step 2: dTDP-glucose => dTDP-4-oxo-6-deoxy-D-glucose. dTDP-glucose <=> dTDP-4-oxo-6-deoxy-D-glucose + H2O (R06513, EC 4.2.1.46). Catalysed by dTDP-glucose 4,6-dehydratase: rffG (i02_4301).
Step 3: dTDP-4-oxo-6-deoxy-D-glucose => dTDP-4-dehydro-beta-L-rhamnose. Reaction R06514. No gene is listed for this step.
Step 4: dTDP-4-dehydro-beta-L-rhamnose => dTDP-L-rhamnose. Reaction R02777. No gene is listed for this step.

Further reactions
  D-Glucose 1-phosphate <=> D-Glucose 6-phosphate (R08639, EC 5.4.2.2). Catalysed by phosphoglucomutase: pgm (i02_0744).
  1D-myo-Inositol 3-phosphate => myo-Inositol. 1D-myo-Inositol 3-phosphate + H2O <=> myo-Inositol + Orthophosphate (R01187, EC 3.1.3.25). Catalysed by myo-inositol-1(or 4)-monophosphatase: suhB (i02_2854).
  D-Glucose => D-Glucose 6-phosphate. ATP + D-Glucose <=> ADP + D-Glucose 6-phosphate (R00299, EC 2.7.1.2). Catalysed by glucokinase: glk (i02_2724).

The pathway described above: Streptomycin biosynthesis - Escherichia coli clone D i2
KEGG pathway eld00521
Class: Metabolism > Biosynthesis of other secondary metabolites

Streptomycin is an aminocyclitol-aminoglycoside antibiotic produced by Streptomyces griseus. Streptomycin consists of aminocyclitol (streptidine), 6-deoxyhexose (streptose), and N-methyl-L-glucosamine moieties, which are formed by independent biosynthetic pathways. All of the moieties are derived from D-glucose. The streptidine moiety is synthesized via myo-inositol, which is then oxidized at C-1 and transaminated to give scyllo-inosamine. After phosphorylation, the compound is transamidinated by arginine. The same procedure is repeated at the C-3 position. The streptose moiety is made from D-glucose via a dTDP-glucose pathway. The exact biosynthetic route for the N-methyl-L-glucosamine moiety is unknown, though the biosynthetic gene cluster have been proposed.
